Citrate cycle (TCA cycle) in an organism or community that the file does not name
Subsystem of KEGGMatrix (TheMEMOLab/SalmonMicrobialGenomeAtlas_SMGA), a genome-scale metabolic model of an organism or community that the file does not name. It holds 19 reactions.
The model file names no subsystems; reactions are grouped by the subsystem or pathway that their identifiers have in BiGG, VMH, KEGG or MetaCyc, so a group may be only a fragment of its pathway.

1. (S)-malate:NAD+ oxidoreductase (R00342)
   NAD+ + mal-L ⇌ H+ + NADH + oaa  (cytosol)

2. Pyruvate:carbon-dioxide ligase (ADP-forming) (R00344)
   ATP C10H12N5O13P3 + pyr + hco3 ⇌ Phosphate + ADP C10H12N5O10P2 + oaa  (cytosol)

3. Citrate oxaloacetate-lyase ((pro-3S)-CH2COO- -> acetyl-CoA) (R00351)
   CoA + cit ⇌ H2O + Acetyl-CoA + oaa  (cytosol)

4. ATP:citrate oxaloacetate-lyase ((pro-3S)-CH2COO- ->acetyl-CoA) (R00352)
   ATP C10H12N5O13P3 + CoA + cit ⇌ Phosphate + ADP C10H12N5O10P2 + Acetyl-CoA + oaa  (cytosol)

5. (S)-Malate:(acceptor) oxidoreductase (R00361)
   A + mal-L ⇌ AH2 + oaa  (cytosol)

6. Succinate:CoA ligase (ADP-forming) (R00405)
   ATP C10H12N5O13P3 + CoA + succ ⇌ Phosphate + ADP C10H12N5O10P2 + Succinyl-CoA  (cytosol)

7. Succinate:CoA ligase (GDP-forming) (R00432)
   GTP C10H12N5O14P3 + CoA + succ ⇌ Phosphate + Succinyl-CoA + GDP C10H12N5O11P2  (cytosol)

8. Succinate:CoA ligase (GDP-forming) (R00727)
   ITP C10H11N4O14P3 + CoA + succ ⇌ Phosphate + IDP C10H11N4O11P2 + Succinyl-CoA  (cytosol)

9. 2-oxoglutarate:ferredoxin oxidoreductase (decarboxylating) (R01197)
   2 Reducedferredoxin + CO2 + 2 H+ + Succinyl-CoA ⇌ 2 Oxidizedferredoxin + akg + CoA  (cytosol)

10. Oxalosuccinate:NADP+ oxidoreductase (decarboxylating) (R00268)
   Oxalosuccinate ⇌ CO2 + akg  (cytosol)

11. 2-Oxoglutarate:Thiamin diphosphate 2-oxidoreductase(decarboxylating (R00621)
   Thiamine diphosphate + akg ⇌ CO2 + 3-Carboxy-1-hydroxypropyl-ThPP  (cytosol)

12. 3-Carboxy-1-hydroxypropyl-ThPP:lipoamde (R03316)
   3-Carboxy-1-hydroxypropyl-ThPP + Enzyme N6-(lipoyl)lysine ⇌ Thiamine diphosphate + S-Succinyldihydrolipoamide-E  (cytosol)

13. succinyl-CoA:enzyme N6-(dihydrolipoyl)lysine S-succinyltransferase (R02570)
   Succinyl-CoA + Dihydrolipoamide-E ⇌ CoA + S-Succinyldihydrolipoamide-E  (cytosol)

14. Isocitrate:NAD+ oxidoreductase (decarboxylating) (R00709)
   NAD+ + icit ⇌ CO2 + H+ + akg + NADH  (cytosol)

15. (S)-Malate hydro-lyase (R01082)
   mal-L ⇌ H2O + fum  (cytosol)

16. Succinate:ubiquinone oxidoreductase (R02164)
   q8 + succ ⇌ q8h2 + fum  (cytosol)

17. citrate hydro-lyase (R01325)
   cit ⇌ H2O + acon-C  (cytosol)

18. isocitrate hydro-lyase (R01900)
   icit ⇌ H2O + acon-C  (cytosol)

19. Isocitrate:NADP+ oxidoreductase (decarboxylating) (R01899)
   NADP+ + icit ⇌ H+ + NADPH + Oxalosuccinate  (cytosol)